One subsystem of OptFlux repository model iMLTC806cdf, a genome-scale metabolic model of Clostridioides difficile 630: 18 reactions.

reaction | equation | compartment | EC | gene rule | PMID
leucine transaminase | 2-oxoglutarate + L-valine => L-glutamate + 2-oxoisovalerate | cytosol | 2.6.1.42 | - | -
2-isopropylmalate synthase | acetyl-CoA + H2O + 2-oxoisovalerate => CoA + (2S)-2-isopropylmalate | cytosol | 2.3.3.13 | - | -
2-Isopropylmalate hydro-lyase(step 1) | (2S)-2-isopropylmalate => H2O + 2-isopropylmaleate | cytosol | 4.2.1.33 | - | -
2-Isopropylmalate hydro-lyase(step 2) | H2O + 2-isopropylmaleate => (2R,3S)-3-isopropylmalate | cytosol | 4.2.1.33 | - | -
3-isopropylmalate dehydrogenase(step1) | NAD+ + (2R,3S)-3-isopropylmalate => NADH + H+ + (2S)-2-isopropyl-3-oxosuccinate | cytosol | 1.1.1.85 | - | -
3-isopropylmalate dehydrogenase(step2) | (2S)-2-isopropyl-3-oxosuccinate => CO2 + 4-methyl-2-oxopentanoate | cytosol | 1.1.1.85 | - | -
(3S)-3-Methyl-2-oxopentanoate carboxy-lyase | H+ + 2-oxoisovalerate => CO2 + isobutanal | cytosol | 4.1.1.72 | - | -
isobutanal hydrogenase | NADH + H+ + isobutanal => NAD+ + isobutanol | cytosol | 1.1.1.1 | - | -
L-valine:pyruvate aminotransferase | pyruvate + L-valine => 2-oxoisovalerate + L-alanine | cytosol | 2.6.1.66 | - | -
2-methylbutanoyl-CoA:FAD 2,3-oxidoreductase | FAD + 2-methylbutanoyl-CoA => FADH2 + (E)-2-methylcrotonoyl-CoA | cytosol | 1.3.99.12 | - | -
2-methylcrotonoyl-CoA hydro-lyase | H2O + (E)-2-methylcrotonoyl-CoA => 2-methyl-3-hydroxybutyryl-CoA | cytosol | 4.2.1.17 | - | -
2-methyl-3-hydroxybutyryl-CoA:NAD+ oxidoreductase | NAD+ + 2-methyl-3-hydroxybutyryl-CoA => NADH + H+ + 2-methylacetoacetyl-CoA | cytosol | 1.1.1.178 | - | -
propanoyl-CoA : acetyl-CoA acetyltransferase | CoA + 2-methylacetoacetyl-CoA => acetyl-CoA + propanoyl-CoA | cytosol | 2.3.1.9 | - | -
2-methyl-3-oxopropanoate:NAD+ oxidoreductase | CoA + NAD+ + 2-methyl-3-oxopropanoate <=> CO2 + NADH + H+ + propanoyl-CoA | cytosol | 1.2.1.27 | - | -
propanoyl-CoA:formate C-propanoyltransferase | CoA + 2-oxobutanoate <=> formate + propanoyl-CoA | cytosol | 2.3.1.54 | - | -
pyruvate:2-oxobutanoate acetaldehydetransferase | pyruvate + 2-oxobutanoate => CO2 + 2-aceto-2-hydroxy-butanoate | cytosol | 2.2.1.6 | - | -
2-aceto-2-hydroxybutanoate oxidoreductase | H+ + NADPH + 2-aceto-2-hydroxy-butanoate => NADP+ + 2,3-dihydroxy-3-methylvalerate | cytosol | 1.1.1.86 | - | -
2,3-dihydroxy-3-methylvalerate dehydratase | 2,3-dihydroxy-3-methylvalerate => H2O + (S)-3-methyl-2-oxopentanoate | cytosol | 4.2.1.9 | - | -

Subsystem: Valine, leucine and isoleucine metabolism